One carbon pool by folate in Ruminococcus sp. UBA1828 (metagenomic species pangenome msp_0921)
Subsystem of Gut microbiome atlas model msp_0921, a genome-scale metabolic model of Ruminococcus sp. UBA1828 (metagenomic species pangenome msp_0921). It holds 13 reactions.
The model file names no subsystems; reactions are grouped by the subsystem or pathway that their identifiers have in BiGG, VMH, KEGG or MetaCyc, so a group may be only a fragment of its pathway.

1. 5,6,7,8-Tetrahydrofolate:NAD+ oxidoreductase (rxn00684), EC 1.5.1.3
   NADH + H+ + Dihydrofolate → NAD + Tetrahydrofolate  (cytosol)

2. Formate:tetrahydrofolate ligase (ADP-forming) (rxn00690), EC 3.5.4.9, 6.3.4.3
   ATP + Formate + Tetrahydrofolate → ADP + Phosphate + 10-Formyltetrahydrofolate  (cytosol)

3. 5,10-Methenyltetrahydrofolate 5-hydrolase(decyclizing) (rxn01211), EC 3.5.4.9, 6.3.4.3
   H2O + 5-10-Methenyltetrahydrofolate ⇌ H+ + 10-Formyltetrahydrofolate  (cytosol)

4. 10-Formyltetrahydrofolate:L-methionyl-tRNA N-formyltransferase (rxn06538), EC 2.1.2.9
   10-Formyltetrahydrofolate + L-Methionyl-tRNA → H+ + Tetrahydrofolate + N-Formylmethionyl-tRNA  (cytosol)

5. dihydrofolate reductase (rxn12649), EC 1.5.1.3
   2 NADP + Tetrahydrofolate → 2 NADPH + 2 H+ + Folate  (cytosol)

6. 5,6,7,8-Tetrahydrofolate:NAD+ oxidoreductase (rxn14120), EC 1.5.1.3
   2 NAD + Tetrahydrofolate ⇌ 2 NADH + 2 H+ + Folate  (cytosol)

7. 5,6,7,8-Tetrahydrofolate:NADP+ oxidoreductase (rxn00686), EC 1.5.1.3
   NADPH + H+ + Dihydrofolate → NADP + Tetrahydrofolate  (cytosol)

8. 5,10-methylenetetrahydrofolate:NADP+ oxidoreductase (rxn00907), EC 1.5.1.5
   NADP + 5-10-Methylenetetrahydrofolate ⇌ NADPH + 5-10-Methenyltetrahydrofolate  (cytosol)

9. rxn03005, EC 2.1.2.2
   H2O + 5-10-Methenyltetrahydrofolate + GAR → 2 H+ + Tetrahydrofolate + N-Formyl-GAR  (cytosol)

10. 5-methyltetrahydrofolate:NADP+ oxidoreductase (rxn00910), EC 1.5.1.20, 1.7.99.5
   NADPH + H+ + 5-10-Methylenetetrahydrofolate → NADP + 5-Methyltetrahydrofolate  (cytosol)

11. Dihydrofolate:NAD+ oxidoreductase (rxn01601), EC 1.5.1.3
   NAD + Dihydrofolate → NADH + H+ + Folate  (cytosol)

12. Dihydrofolate:NADP+ oxidoreductase (rxn01602), EC 1.5.1.3
   NADP + Dihydrofolate → NADPH + H+ + Folate  (cytosol)

13. 5-methyltetrahydrofolate:NAD+ oxidoreductase (rxn04954), EC 1.5.1.20
   NADH + H+ + 5-10-Methylenetetrahydrofolate → NAD + 5-Methyltetrahydrofolate  (cytosol)